Amino Acid Metabolism in Mediterraneibacter gnavus ATCC 29149
Subsystem of Ruminococcus gnavus ATCC 29149 (cgj-tang/MAMBO_MCMC_run), a genome-scale metabolic model of Mediterraneibacter gnavus ATCC 29149. It holds 3 reactions and 9 genes.
The model file names no subsystems; reactions are grouped by the subsystem or pathway that their identifiers have in BiGG, VMH, KEGG or MetaCyc, so a group may be only a fragment of its pathway.

1. 2-Acetolactate pyruvate-lyase (carboxylating) (ACLS_b), EC 2.2.1.6
   (S)-2-Acetolactate + Thiamine diphosphate <=> Hydroxy ethyl Thiamin diphosphate + pyruvate  (cytosol)
   Genes: (411470.6.peg.1747 [g41] and 411470.6.peg.496 [g42]) or (411470.6.peg.2941 [g43] and 411470.6.peg.2942 [g44])

2. Pyridoxine biosynthesis glutamine amidotransferase (PLPS), EC 2.4.2.-
   Glyceraldehyde 3-phosphate + L-glutamine + D-ribulose 5-phosphate(2-) => L-glutamate(1-) + 3 H2O + H+ + phosphate + Pyridoxal 5'-phosphate  (cytosol)
   Genes: 0000000.0.peg.1543 [g526] and 0000000.0.peg.1544 [g527]

3. ornithine transacetylase (ORNTAC), EC 2.3.1.35
   N(2)-acetyl-L-ornithine + L-glutamate(1-) <=> N-acetyl-L-glutamate(2-) + Ornithine  (cytosol)
   Genes: 411470.6.peg.1881 [g489] or (411470.6.peg.2074 [g38] and 411470.6.peg.2075 [g39])